MetaCyc:gamma-glutamyl cycle (plant pathway) in an organism or community that the file does not name
Subsystem of Model Exported from COBRA Toolbox (emilpaulitz/PCM), a genome-scale metabolic model of an organism or community that the file does not name. It holds 3 reactions and 4 genes.

reaction | equation | compartment | EC | gene rule | PMID
R00899: L-cysteinylglycine dipeptidase | H2O, water + Cys-Gly -> Glycine + Cysteine | chloroplast | 3.4.11.1, 3.4.11.2, 3.4.11.23, 3.4.13.- | At4g30910 or At4g30920 | -
R00497: gamma-L-glutamyl-L-cysteine:glycine ligase (ADP-forming) | Adenosine 5-triphosphate + Glycine + gamma-L-Glutamyl-L-cysteine -> Adenosine 5-diphosphate + Orthophosphate + Glutathione + 2 H+, proton | chloroplast | 6.3.2.3 | At5g27380 | -
R00894: L-glutamate:L-cysteine gamma-ligase (ADP-forming) | Adenosine 5-triphosphate + Glutamate + Cysteine -> Adenosine 5-diphosphate + Orthophosphate + gamma-L-Glutamyl-L-cysteine | chloroplast | 6.3.2.2 | ATAre_1_4G29780 | -